One subsystem of E. coli iJR904 (bioasp/meneco-pp), a genome-scale metabolic model of an organism or community that the file does not name: 86 reactions.
The model file names no subsystems; reactions are grouped by the subsystem or pathway that their identifiers have in BiGG, VMH, KEGG or MetaCyc, so a group may be only a fragment of its pathway.

1. 3-hydroxyacyl-[acyl-carrier-protein] dehydratase (n-C14:0), EC 2.3.1.-, 2.3.1.85, 2.3.1.86
   (R)-3-Hydroxytetradecanoyl-[acyl-carrier protein] -> Trans-Tetradec-2-enoyl-[acyl-carrier protein] + H2O  (cytosol)

2. Enoyl-[acyl-carrier-protein] reductase (NADH) (n-C14:0), EC 2.3.1.-
   H+ + Nicotinamide adenine dinucleotide - reduced + Trans-Tetradec-2-enoyl-[acyl-carrier protein] -> Nicotinamide adenine dinucleotide + Myristoyl-ACP (n-C14:0ACP)  (cytosol)

3. 3-oxoacyl-[acyl-carrier-protein] synthase (n-C16:0), EC 2.3.1.86
   H+ + Malonyl-[acyl-carrier protein] + Myristoyl-ACP (n-C14:0ACP) -> CO2 + ACP + 3-Oxohexadecanoyl-[acyl-carrier protein]  (cytosol)

4. Acyl-[acyl-carrier-protein] synthetase (n-C14:0), EC 6.2.1.20
   ACP + ATP C10H12N5O13P3 + Tetradecanoate (n-C14:0) -> Diphosphate + Myristoyl-ACP (n-C14:0ACP) + AMP C10H12N5O7P  (cytosol)

5. Fatty-acyl-ACP hydrolase, EC 3.1.2.14
   H2O + Myristoyl-ACP (n-C14:0ACP) -> H+ + Tetradecanoate (n-C14:0) + ACP  (cytosol)

6. Acyl-[acyl-carrier-protein] synthetase  (n-C14:1), EC 6.2.1.20
   ACP + ATP C10H12N5O13P3 + Tetradecenoate (n-C14:1) -> Cis-tetradec-7-enoyl-[acyl-carrier protein] (n-C14:1) + Diphosphate + AMP C10H12N5O7P  (cytosol)

7. Acyl-[acyl-carrier-protein] synthetase  (n-C16:0), EC 6.2.1.20
   ACP + ATP C10H12N5O13P3 + Hexadecanoate (n-C16:0) -> Palmitoyl-ACP (n-C16:0ACP) + Diphosphate + AMP C10H12N5O7P  (cytosol)

8. Fatty-acyl-ACP hydrolase, EC 3.1.2.14
   H2O + Palmitoyl-ACP (n-C16:0ACP) -> H+ + Hexadecanoate (n-C16:0) + ACP  (cytosol)

9. Acyl-[acyl-carrier-protein] synthetase  (n-C18:1)
   ACP + ATP C10H12N5O13P3 + Octadecenoate (n-C18:1) -> Cis-octadec-11-enoyl-[acyl-carrier protein] (n-C18:1) + Diphosphate + AMP C10H12N5O7P  (cytosol)

10. Acyl-[acyl-carrier-protein] synthetase  (n-C18:0), EC 6.2.1.20
   ACP + ATP C10H12N5O13P3 + Octadecanoate (n-C18:0) -> Diphosphate + AMP C10H12N5O7P + Octadecanoyl-ACP (n-C18:0ACP)  (cytosol)

11. Acyl-[acyl-carrier-protein] synthetase  (n-C12:0), EC 6.2.1.
   ACP + ATP C10H12N5O13P3 + Dodecanoate (n-C12:0) -> Dodecanoyl-ACP (n-C12:0ACP) + Diphosphate + AMP C10H12N5O7P  (cytosol)

12. Acyl-[acyl-carrier-protein] synthetase  (n-C10:0), EC 6.2.1.20
   ACP + ATP C10H12N5O13P3 + Decanoate (n-C10:0) -> Decanoyl-ACP (n-C10:0ACP) + Diphosphate + AMP C10H12N5O7P  (cytosol)

13. 3-oxoacyl-[acyl-carrier-protein] synthase (n-C12:0), EC 2.3.1.86
   Decanoyl-ACP (n-C10:0ACP) + H+ + Malonyl-[acyl-carrier protein] -> CO2 + ACP + 3-Oxododecanoyl-[acyl-carrier protein]  (cytosol)

14. 3-oxoacyl-[acyl-carrier-protein] reductase (n-C12:0), EC 1.1.1.100, 2.3.1.-, 2.3.1.85
   3-Oxododecanoyl-[acyl-carrier protein] + H+ + Nicotinamide adenine dinucleotide phosphate - reduced <-> Nicotinamide adenine dinucleotide phosphate + (R)-3-Hydroxydodecanoyl-[acyl-carrier protein]  (cytosol)

15. 3-hydroxyacyl-[acyl-carrier-protein] dehydratase (n-C12:0), EC 2.3.1.-, 2.3.1.85, 2.3.1.86
   (R)-3-Hydroxydodecanoyl-[acyl-carrier protein] -> Trans-Dodec-2-enoyl-[acyl-carrier protein] + H2O  (cytosol)

16. Enoyl-[acyl-carrier-protein] reductase (NADPH) (n-C12:0), EC 2.3.1.86
   H+ + Nicotinamide adenine dinucleotide phosphate - reduced + Trans-Dodec-2-enoyl-[acyl-carrier protein] -> Nicotinamide adenine dinucleotide phosphate + Dodecanoyl-ACP (n-C12:0ACP)  (cytosol)

17. Fatty-acyl-ACP hydrolase, EC 3.1.2.21
   Decanoyl-ACP (n-C10:0ACP) + H2O -> H+ + ACP + Decanoate (n-C10:0)  (cytosol)

18. Enoyl-[acyl-carrier-protein] reductase (NADPH) (n-C14:0), EC 2.3.1.86
   H+ + Nicotinamide adenine dinucleotide phosphate - reduced + Trans-Tetradec-2-enoyl-[acyl-carrier protein] -> Nicotinamide adenine dinucleotide phosphate + Myristoyl-ACP (n-C14:0ACP)  (cytosol)

19. 3-hydroxyacyl-[acyl-carrier-protein] dehydratase (n-C14:1), EC 4.2.1.61
   (R)-3-hydroxy-cis-myristol-7-eoyl-[acyl-carrier protein] -> H2O + Trans-3-cis-7-myristoleoyl-[acyl-carrier protein]  (cytosol)

20. Enoyl-[acyl-carrier-protein] reductase (NADH) (n-C14:1), EC 1.3.1.9
   H+ + Nicotinamide adenine dinucleotide - reduced + Trans-3-cis-7-myristoleoyl-[acyl-carrier protein] -> Cis-tetradec-7-enoyl-[acyl-carrier protein] (n-C14:1) + Nicotinamide adenine dinucleotide  (cytosol)

21. 3-hydroxyacyl-[acyl-carrier-protein] dehydratase (n-C16:0), EC 2.3.1.-, 2.3.1.85, 2.3.1.86
   R-3-hydroxypalmitoyl-[acyl-carrier protein] -> H2O + Trans-Hexadec-2-enoyl-[acyl-carrier protein]  (cytosol)

22. 3-hydroxyacyl-[acyl-carrier-protein] dehydratase (n-C18:0), EC 2.3.1.-, 4.2.1.-, 4.2.1.61
   (R)-3-Hydroxyoctadecanoyl-[acyl-carrier protein] -> Trans-octadec-2-enoyl-[acyl-carrier protein] + H2O  (cytosol)

23. Enoyl-[acyl-carrier-protein] reductase (NADH) (n-C18:0), EC 1.3.1.9
   H+ + Nicotinamide adenine dinucleotide - reduced + Trans-octadec-2-enoyl-[acyl-carrier protein] -> Nicotinamide adenine dinucleotide + Octadecanoyl-ACP (n-C18:0ACP)  (cytosol)

24. 3-hydroxyacyl-[acyl-carrier-protein] dehydratase (n-C6:0), EC 2.3.1.-, 2.3.1.85, 2.3.1.86
   (R)-3-Hydroxyhexanoyl-[acyl-carrier protein] -> Trans-Hex-2-enoyl-[acyl-carrier protein] + H2O  (cytosol)

25. Enoyl-[acyl-carrier-protein] reductase (NADH) (n-C6:0), EC 2.3.1.-
   H+ + Nicotinamide adenine dinucleotide - reduced + Trans-Hex-2-enoyl-[acyl-carrier protein] -> Nicotinamide adenine dinucleotide + Hexanoyl-ACP (n-C6:0ACP)  (cytosol)

26. 3-oxoacyl-[acyl-carrier-protein] synthase (n-C8:0), EC 2.3.1.86
   H+ + Hexanoyl-ACP (n-C6:0ACP) + Malonyl-[acyl-carrier protein] -> CO2 + ACP + 3-Oxooctanoyl-[acyl-carrier protein]  (cytosol)

27. 3-oxoacyl-[acyl-carrier-protein] reductase (n-C8:0), EC 1.1.1.100, 2.3.1.-, 2.3.1.85
   3-Oxooctanoyl-[acyl-carrier protein] + H+ + Nicotinamide adenine dinucleotide phosphate - reduced <-> Nicotinamide adenine dinucleotide phosphate + (R)-3-Hydroxyoctanoyl-[acyl-carrier protein]  (cytosol)

28. 3-hydroxyacyl-[acyl-carrier-protein] dehydratase (n-C8:0), EC 2.3.1.-, 2.3.1.85, 2.3.1.86
   (R)-3-Hydroxyoctanoyl-[acyl-carrier protein] -> H2O + Trans-Oct-2-enoyl-[acyl-carrier protein]  (cytosol)

29. Enoyl-[acyl-carrier-protein] reductase (NADPH) (n-C6:0), EC 2.3.1.86
   H+ + Nicotinamide adenine dinucleotide phosphate - reduced + Trans-Hex-2-enoyl-[acyl-carrier protein] -> Nicotinamide adenine dinucleotide phosphate + Hexanoyl-ACP (n-C6:0ACP)  (cytosol)

30. 3-oxoacyl-[acyl-carrier-protein] reductase (n-C10:0), EC 1.1.1.100, 2.3.1.-, 2.3.1.85
   3-Oxodecanoyl-[acyl-carrier protein] + H+ + Nicotinamide adenine dinucleotide phosphate - reduced <-> Nicotinamide adenine dinucleotide phosphate + (R)-3-Hydroxydecanoyl-[acyl-carrier protein]  (cytosol)

31. 3-oxoacyl-[acyl-carrier-protein] reductase (n-C12:1), EC 1.1.1.100
   3-oxo-cis-dodec-5-enoyl-[acyl-carrier protein] + H+ + Nicotinamide adenine dinucleotide phosphate - reduced -> Nicotinamide adenine dinucleotide phosphate + (R)-3-hydroxy-cis-dodec-5-enoyl-[acyl-carrier protein]  (cytosol)

32. 3-hydroxyacyl-[acyl-carrier-protein] dehydratase (n-C12:1), EC 4.2.1.61
   (R)-3-hydroxy-cis-dodec-5-enoyl-[acyl-carrier protein] -> Trans-3-cis-5-dodecenoyl-[acyl-carrier protein] + H2O  (cytosol)

33. Enoyl-[acyl-carrier-protein] reductase (NADPH) (n-C12:1), EC 1.3.1.10
   H+ + Nicotinamide adenine dinucleotide phosphate - reduced + Trans-3-cis-5-dodecenoyl-[acyl-carrier protein] -> Nicotinamide adenine dinucleotide phosphate + Cis-dodec-5-enoyl-[acyl-carrier protein] (n-C12:1)  (cytosol)

34. 3-oxoacyl-[acyl-carrier-protein] synthase (n-C14:1), EC 2.3.1.41
   Cis-dodec-5-enoyl-[acyl-carrier protein] (n-C12:1) + H+ + Malonyl-[acyl-carrier protein] -> CO2 + 3-oxo-cis-myristol-7-eoyl-[acyl-carrier protein] + ACP  (cytosol)

35. 3-oxoacyl-[acyl-carrier-protein] reductase (n-C16:1), EC 1.1.1.100
   3-oxo-cis-palm-9-eoyl-[acyl-carrier protein] + H+ + Nicotinamide adenine dinucleotide phosphate - reduced -> Nicotinamide adenine dinucleotide phosphate + (R)-3-hydroxy-cis-palm-9-eoyl-[acyl-carrier protein]  (cytosol)

36. D-alanine-D-alanine ligase (reversible), EC 6.3.2.4
   2 ala-D + ATP C10H12N5O13P3 <-> ADP C10H12N5O10P2 + H+ + D-Alanyl-D-alanine + Phosphate  (cytosol)

37. UDP-N-acetylmuramoyl-L-alanyl-D-glutamyl-meso-2,6-diaminopimeloyl-D-alanyl-D-alanine synthetase, EC 6.3.2.10
   D-Alanyl-D-alanine + ATP C10H12N5O13P3 + UDP-N-acetylmuramoyl-L-alanyl-D-gamma-glutamyl-meso-2,6-diaminopimelate -> ADP C10H12N5O10P2 + H+ + Phosphate + UDP-N-acetylmuramoyl-L-alanyl-D-glutamyl-meso-2,6-diaminopimeloyl-D-alanyl-D-alanine  (cytosol)

38. Enoyl-[acyl-carrier-protein] reductase (NADH) (n-C10:0), EC 2.3.1.-
   H+ + Nicotinamide adenine dinucleotide - reduced + Trans-Dec-2-enoyl-[acyl-carrier protein] -> Decanoyl-ACP (n-C10:0ACP) + Nicotinamide adenine dinucleotide  (cytosol)

39. Enoyl-[acyl-carrier-protein] reductase (NADH) (n-C16:1), EC 1.3.1.9
   H+ + Nicotinamide adenine dinucleotide - reduced + Trans-3-cis-9-palmitoleoyl-[acyl-carrier protein] -> Cis-hexadec-9-enoyl-[acyl-carrier protein] (n-C16:1) + Nicotinamide adenine dinucleotide  (cytosol)

40. 3-oxoacyl-[acyl-carrier-protein] synthase (n-C18:1), EC 2.3.1.179
   H+ + Cis-hexadec-9-enoyl-[acyl-carrier protein] (n-C16:1) + Malonyl-[acyl-carrier protein] -> CO2 + 3-oxo-cis-vacc-11-enoyl-[acyl-carrier protein] + ACP  (cytosol)

41. 3-oxoacyl-[acyl-carrier-protein] reductase (n-C18:1), EC 1.1.1.100
   3-oxo-cis-vacc-11-enoyl-[acyl-carrier protein] + H+ + Nicotinamide adenine dinucleotide phosphate - reduced -> Nicotinamide adenine dinucleotide phosphate + (R)-3-hydroxy-cis-vacc-11-enoyl-[acyl-carrier protein]  (cytosol)

42. 3-hydroxyacyl-[acyl-carrier-protein] dehydratase (n-C18:1), EC 4.2.1.61
   (R)-3-hydroxy-cis-vacc-11-enoyl-[acyl-carrier protein] -> H2O + Trans-3-cis-11-vacceoyl-[acyl-carrier protein]  (cytosol)

43. Enoyl-[acyl-carrier-protein] reductase (NADPH) (n-C18:1), EC 1.3.1.10
   H+ + Nicotinamide adenine dinucleotide phosphate - reduced + Trans-3-cis-11-vacceoyl-[acyl-carrier protein] -> Cis-octadec-11-enoyl-[acyl-carrier protein] (n-C18:1) + Nicotinamide adenine dinucleotide phosphate  (cytosol)

44. Fatty-acyl-ACP hydrolase, EC 3.1.2.14
   H2O + Cis-hexadec-9-enoyl-[acyl-carrier protein] (n-C16:1) -> H+ + Hexadecenoate (n-C16:1) + ACP  (cytosol)

45. Enoyl-[acyl-carrier-protein] reductase (NADPH) (n-C16:1), EC 1.3.1.10
   H+ + Nicotinamide adenine dinucleotide phosphate - reduced + Trans-3-cis-9-palmitoleoyl-[acyl-carrier protein] -> Nicotinamide adenine dinucleotide phosphate + Cis-hexadec-9-enoyl-[acyl-carrier protein] (n-C16:1)  (cytosol)

46. Enoyl-[acyl-carrier-protein] reductase (NADH) (n-C4:0), EC 2.3.1.-
   But-2-enoyl-[acyl-carrier protein] + H+ + Nicotinamide adenine dinucleotide - reduced -> Butyryl-ACP (n-C4:0ACP) + Nicotinamide adenine dinucleotide  (cytosol)

47. Enoyl-[acyl-carrier-protein] reductase (NADPH) (n-C4:0), EC 2.3.1.86
   But-2-enoyl-[acyl-carrier protein] + H+ + Nicotinamide adenine dinucleotide phosphate - reduced -> Nicotinamide adenine dinucleotide phosphate + Butyryl-ACP (n-C4:0ACP)  (cytosol)

48. Ethanolamine ammonia-lyase, EC 4.3.1.7
   Ethanolamine -> Ammonium + Acetaldehyde  (cytosol)

49. Fatty-acid-CoA thioesterase (decanoate), EC 3.1.2.2
   Decanoyl-CoA (n-C10:0CoA) + H2O -> H+ + Coenzyme A + Decanoate (n-C10:0)  (cytosol)

50. Fatty-acid-CoA thioesterase (hexadecenoate)
   H2O + Hexadecenoyl-CoA (n-C16:1CoA) -> H+ + Hexadecenoate (n-C16:1) + Coenzyme A  (cytosol)

51. Fatty-acid-CoA thioesterase (octadecanoate), EC 3.1.2.2
   H2O + Stearoyl-CoA (n-C18:0CoA) -> H+ + Octadecanoate (n-C18:0) + Coenzyme A  (cytosol)

52. Fatty-acid-CoA thioesterase (octadecenoate)
   H2O + Octadecenoyl-CoA (n-C18:1CoA) -> H+ + Octadecenoate (n-C18:1) + Coenzyme A  (cytosol)

53. Fatty-acid-CoA ligase (dodecanoate transport via vectoral Co-A coupling)
   ATP C10H12N5O13P3 [cytosol] + Coenzyme A [cytosol] + Dodecanoate (n-C12:0) [periplasm] + H+ [periplasm] -> H+ [cytosol] + Diphosphate [cytosol] + AMP C10H12N5O7P [cytosol] + Dodecanoyl-CoA (n-C12:0CoA) [cytosol]

54. Fatty-acid-CoA thioesterase (dodecanoate), EC 3.1.2.2
   Dodecanoyl-CoA (n-C12:0CoA) + H2O -> Dodecanoate (n-C12:0) + H+ + Coenzyme A  (cytosol)

55. Fatty-acid-CoA ligase (tetradecanoate transport via vectoral Co-A coupling)
   ATP C10H12N5O13P3 [cytosol] + Coenzyme A [cytosol] + H+ [periplasm] + Tetradecanoate (n-C14:0) [periplasm] -> H+ [cytosol] + Tetradecanoyl-CoA (n-C14:0CoA) [cytosol] + Diphosphate [cytosol] + AMP C10H12N5O7P [cytosol]

56. Fatty-acid-CoA thioesterase (tetradecanoate), EC 3.1.2.2
   H2O + Tetradecanoyl-CoA (n-C14:0CoA) -> H+ + Tetradecanoate (n-C14:0) + Coenzyme A  (cytosol)

57. Fatty-acid-CoA ligase (tetradecenoate transport via vectoral Co-A coupling)
   ATP C10H12N5O13P3 [cytosol] + Coenzyme A [cytosol] + H+ [periplasm] + Tetradecenoate (n-C14:1) [periplasm] -> Tetradecenoyl-CoA (n-C14:1CoA) [cytosol] + H+ [cytosol] + Diphosphate [cytosol] + AMP C10H12N5O7P [cytosol]

58. Fatty-acid-CoA ligase (hexadecanoate transport via vectoral Co-A coupling)
   ATP C10H12N5O13P3 [cytosol] + Coenzyme A [cytosol] + H+ [periplasm] + Hexadecanoate (n-C16:0) [periplasm] -> H+ [cytosol] + Palmitoyl-CoA (n-C16:0CoA) [cytosol] + Diphosphate [cytosol] + AMP C10H12N5O7P [cytosol]

59. Fatty-acid-CoA thioesterase (hexadecanoate), EC 3.1.2.2, 3.1.2.22
   H2O + Palmitoyl-CoA (n-C16:0CoA) -> H+ + Hexadecanoate (n-C16:0) + Coenzyme A  (cytosol)

60. Fatty-acid-CoA ligase (hexanoate transport via vectoral Co-A coupling)
   ATP C10H12N5O13P3 [cytosol] + Coenzyme A [cytosol] + H+ [periplasm] + Hexanoate (n-C6:0) [periplasm] -> H+ [cytosol] + Hexanoyl-CoA (n-C6:0CoA) [cytosol] + Diphosphate [cytosol] + AMP C10H12N5O7P [cytosol]

61. Fatty-acid-CoA thioesterase (hexanoate)
   H2O + Hexanoyl-CoA (n-C6:0CoA) -> Hexanoate (n-C6:0) + H+ + Coenzyme A  (cytosol)

62. Fatty-acid-CoA ligase (octanoate transport via vectoral Co-A coupling)
   ATP C10H12N5O13P3 [cytosol] + Coenzyme A [cytosol] + H+ [periplasm] + Octanoate (n-C8:0) [periplasm] -> Octanoyl-CoA (n-C8:0CoA) [cytosol] + H+ [cytosol] + Diphosphate [cytosol] + AMP C10H12N5O7P [cytosol]

63. Fatty-acid-CoA thioesterase (octanoate)
   H2O + Octanoyl-CoA (n-C8:0CoA) -> H+ + Octanoate (n-C8:0) + Coenzyme A  (cytosol)

64. Glucose-1-phosphate thymidylyltransferase, EC 2.7.7.24
   DTTP C10H13N2O14P3 + D-Glucose 1-phosphate + H+ -> DTDPglucose + Diphosphate  (cytosol)

65. DTDPglucose 4,6-dehydratase, EC 4.2.1.46
   DTDPglucose -> H2O + DTDP-4-dehydro-6-deoxy-D-glucose  (cytosol)

66. GDP-mannose phyrophosphatase, EC 3.6.1.-, 3.6.1.21
   GDP-D-mannose + H2O -> D-Mannose 1-phosphate + 2 H+ + GMP C10H12N5O8P  (cytosol)

67. Glutamine-fructose-6-phosphate transaminase, EC 2.6.1.16
   D-Fructose 6-phosphate + gln-L -> glu-L + D-Glucosamine 6-phosphate  (cytosol)

68. GDP-D-mannose dehydratase, EC 4.2.1.47
   GDP-D-mannose -> GDP-4-dehydro-6-deoxy-D-mannose + H2O  (cytosol)

69. GDP-4-oxo-L-fucose reductase, EC 1.1.1.271
   GDP-4-oxo-L-fucose + H+ + Nicotinamide adenine dinucleotide phosphate - reduced -> Nicotinamide adenine dinucleotide phosphate + GDP-L-fucose  (cytosol)

70. Myo-inositol 1-phosphatase, EC 3.1.3.25
   H2O + mi1p-D -> Myo-Inositol + Phosphate  (cytosol)

71. Trans-2-decenoyl-ACP isomerase
   Trans-Dec-2-enoyl-[acyl-carrier protein] <-> Cis-dec-3-enoyl-[acyl-carrier protein] (n-C10:1)  (cytosol)

72. DTDP-4-dehydrorhamnose reductase, EC 1.1.1.133
   DTDP-4-dehydro-6-deoxy-L-mannose + H+ + Nicotinamide adenine dinucleotide phosphate - reduced -> Nicotinamide adenine dinucleotide phosphate + DTDP-L-rhamnose  (cytosol)

73. UDP-N-acetylglucosamine diphosphorylase, EC 2.7.7.23
   N-Acetyl-D-glucosamine 1-phosphate + H+ + UTP C9H11N2O15P3 -> UDP-N-acetyl-D-glucosamine + Diphosphate  (cytosol)

74. UDP-N-acetylglucosamine:undecaprenylphosphate N-acetylglucosamine -1-phosphate transferase
   UDP-N-acetyl-D-glucosamine + Undecaprenyl phosphate -> Undecaprenyl diphospho N-acetyl-glucosamine + UMP C9H11N2O9P  (cytosol)

75. UDP-N-acetyl-D-mannosaminuronic acid transferase, EC 2.4.1.180
   UDP-N-acetyl-D-mannosaminouronate + Undecaprenyl diphospho N-acetyl-glucosamine -> H+ + Undecaprenyl-diphospho-N-acetylglucosamine-N-acetylmannosaminuronate + UDP C9H11N2O12P2  (cytosol)

76. UDP-N-acetylglucosamine 2-epimerase, EC 5.1.3.14
   UDP-N-acetyl-D-glucosamine <-> UDP-N-acetyl-D-mannosamine  (cytosol)

77. UDP-N-acetyl-D-mannosamine oxidoreductase, EC 1.1.1.336
   H2O + 2 Nicotinamide adenine dinucleotide + UDP-N-acetyl-D-mannosamine -> 3 H+ + UDP-N-acetyl-D-mannosaminouronate + 2 Nicotinamide adenine dinucleotide - reduced  (cytosol)

78. UDP-N-acetylglucosamine 1-carboxyvinyltransferase, EC 2.5.1.7
   Phosphoenolpyruvate + UDP-N-acetyl-D-glucosamine -> UDP-N-acetyl-3-O-(1-carboxyvinyl)-D-glucosamine + Phosphate  (cytosol)

79. UDP-N-acetylenolpyruvoylglucosamine reductase, EC 1.3.1.98
   H+ + Nicotinamide adenine dinucleotide phosphate - reduced + UDP-N-acetyl-3-O-(1-carboxyvinyl)-D-glucosamine -> Nicotinamide adenine dinucleotide phosphate + UDP-N-acetylmuramate  (cytosol)

80. UDP-N-acetylmuramoyl-L-alanine synthetase, EC 6.3.2.8
   ala-L + ATP C10H12N5O13P3 + UDP-N-acetylmuramate -> ADP C10H12N5O10P2 + H+ + Phosphate + UDP-N-acetylmuramoyl-L-alanine  (cytosol)

81. UDP-N-acetylmuramoyl-L-alanyl-D-glutamate synthetase, EC 6.3.2.9
   ATP C10H12N5O13P3 + glu-D + UDP-N-acetylmuramoyl-L-alanine -> UDP-N-acetylmuramoyl-L-alanyl-D-glutamate + ADP C10H12N5O10P2 + H+ + Phosphate  (cytosol)

82. UDP-N-acetylmuramoyl-L-alanyl-D-glutamyl-meso-2,6-diaminopimelate synthetase, EC 6.3.2.13
   Meso-2,6-Diaminoheptanedioate + ATP C10H12N5O13P3 + UDP-N-acetylmuramoyl-L-alanyl-D-glutamate -> ADP C10H12N5O10P2 + H+ + UDP-N-acetylmuramoyl-L-alanyl-D-gamma-glutamyl-meso-2,6-diaminopimelate + Phosphate  (cytosol)

83. UDP-N-acetylglucosamine-N-acetylmuramyl-(pentapeptide)pyrophosphoryl-undecaprenol N-acetylglucosamine transferase, EC 2.4.1.227
   UDP-N-acetyl-D-glucosamine + Undecaprenyl-diphospho-N-acetylmuramoyl-L-alanyl-D-glutamyl-meso-2,6-diaminopimeloyl-D-alanyl-D-alanine -> H+ + Undecaprenyl-diphospho-N-acetylmuramoyl-(N-acetylglucosamine)-L-ala-D-glu-meso-2,6-diaminopimeloyl-D-ala-D-ala + UDP C9H11N2O12P2  (cytosol)

84. Undecaprenyl-diphosphatase
   H2O + Undecaprenyl diphosphate -> H+ + Undecaprenyl phosphate + Phosphate  (cytosol)

85. Undecaprenyl-diphosphatase (periplasm)
   H2O + Undecaprenyl diphosphate -> Phosphate + Undecaprenyl phosphate + H+  (periplasm)

86. UDPglucose 6-dehydrogenase, EC 1.1.1.22
   H2O + 2 Nicotinamide adenine dinucleotide + UDPglucose -> 3 H+ + UDP-D-glucuronate + 2 Nicotinamide adenine dinucleotide - reduced  (cytosol)

Subsystem: Cell Envelope Biosynthesis